SRR9220605.asm1 (Gibbons-Lab/2021_microbiome_course_data): Glutathione metabolism
Organism: an organism or community that the file does not name
3 reactions and 5 genes.
The model file names no subsystems; reactions are grouped by the subsystem or pathway that their identifiers have in BiGG, VMH, KEGG or MetaCyc, so a group may be only a fragment of its pathway.

reaction | equation | compartment | EC | gene rule | PMID
GTHPe: Glutathione peroxidase | 2 Reduced glutathione + Hydrogen peroxide => Oxidized glutathione + 2 H2O | extracellular space | 1.11.1.9 | k141_53_773 | -
GTHPi: Glutathione peridoxase | 2 Reduced glutathione + Hydrogen peroxide => Oxidized glutathione + 2 H2O | cytosol | 1.11.1.9 | k141_303_22 or k141_324_4 or k141_53_773 | -
GTHRDH_syn: Glutathione hydralase (periplasmic) | Reduced glutathione + H2O => Cys Gly + L-Glutamate | cytosol | 3.4.19.13 | k141_152_59 or k141_325_17 | -